One subsystem of AGORA2 Pseudomonas aeruginosa 39016, a genome-scale metabolic model of Pseudomonas aeruginosa 39016, version 2.01: 17 reactions and 36 genes.
Reactions are grouped by the subsystem they have in other AGORA2 strains.

reaction | equation | compartment | EC | gene rule | PMID
5aizc decarboxylase | 5-amino-1-(5-phospho-D-ribosyl)imidazole-4-carboxylate + H+ -> 5-amino-1-(5-phospho-D-ribosyl)imidazole + CO2 | cytoplasm | 4.1.1.21 | (PA39016_RS31165 and PA39016_RS31170) or PA39016_RS31165 or PA39016_RS31170 | -
Adenosine Deaminase | Adenosine + H2O + H+ -> Inosine + Ammonium | cytoplasm | 3.5.4.4 | WP_003083850.1 or PA39016_RS00595 | -
Purine-Nucleoside Phosphorylase (Inosine) | Inosine + phosphate <-> Hypoxanthine + alpha-D-Ribose 1-phosphate | cytoplasm | 2.4.2.1, 2.4.2.15 | PA39016_RS01580 or WP_003094645.1 | -
Purine-Nucleoside Phosphorylase (Deoxyinosine) | Deoxyinosine + phosphate <-> 2-Deoxy-D-ribose 1-phosphate + Hypoxanthine | cytoplasm | 2.4.2.1, 2.4.2.4 | PA39016_RS01580 | -
Purine-Nucleoside Phosphorylase (Deoxyadenosine) | 2-deoxyadenosine + phosphate <-> 2-Deoxy-D-ribose 1-phosphate + Adenine | cytoplasm | 2.4.2.1 | PA39016_RS01580 | -
Purine-Nucleoside Phosphorylase (Deoxyguanosine) | Deoxyguanosine + phosphate <-> 2-Deoxy-D-ribose 1-phosphate + Guanine | cytoplasm | 2.4.2.1, 2.4.2.4 | PA39016_RS01580 | -
Guanine Deaminase | Guanine + H2O + H+ -> Ammonium + Xanthine | cytoplasm | 3.5.4.3 | WP_003083808.1 or PA39016_RS08240 or PA39016_RS00560 or WP_003087213.1 or PA39016_RS00510 or WP_003083850.1 or PA39016_RS00595 | -
xanthine phosphoribosyltransferase | 5-Phospho-alpha-D-ribose 1-diphosphate + Xanthine -> Diphosphate + Xanthosine 5-phosphate | cytoplasm | 2.4.2.22, 2.4.2.8 | WP_003094967.1 or PA39016_RS26950 or PA39016_RS30520 or WP_003096508.1 | -
Xanthine:NAD+ Oxidoreductase | H2O + NAD+ + Xanthine -> H+ + NADH + Urate | cytoplasm | 1.17.1.4 | PA39016_RS10420 or (PA39016_RS08255 and PA39016_RS08255 and PA39016_RS08250) | -
urate[c]:oxygen oxidoreductase | H2O + O2 + Urate -> 5-Hydroxyisourate + Hydrogen peroxide | cytoplasm | 1.7.3.3 | WP_003089494.1 | -
5-Hydroxyisourate amidohydrolase | 5-Hydroxyisourate + H2O <-> 5-Hydroxy-2-oxo-4-ureido-2,5-dihydro-1H-imidazole-5-carboxylate + H+ | cytoplasm | - | PA39016_RS20370 or WP_003097095.1 or WP_003092068.1 or WP_042113035.1 or PA39016_RS02060 or PA39016_RS31770 | -
Purine-Nucleoside Phosphorylase (Guanosine) | Guanosine + phosphate <-> Guanine + alpha-D-Ribose 1-phosphate | cytoplasm | 2.4.2.1, 2.4.2.15 | PA39016_RS01580 or WP_003094645.1 | -
adenosine hydrolase | Adenosine + H2O -> Adenine + D-ribose | cytoplasm | 3.2.2.8 | PA39016_RS00565 or WP_003084643.1 or PA39016_RS02215 | -
Allantoate amidinohydrolase | allantoate + H2O <-> (-)-Ureidoglycolate + Urea | cytoplasm | 3.5.3.4 | WP_003087203.1 or PA39016_RS08210 or WP_003091455.1 | -
Ureidoglycine aminohydrolase | H2O + Ureidoglycine <-> Ammonium + (-)-Ureidoglycolate | cytoplasm | 3.5.3.26 | PA39016_RS06790 or WP_003084267.1 or PA39016_RS01475 or WP_003086696.1 | -
5-Nucleotidase (IMP) | H2O + IMP -> Inosine + phosphate | cytoplasm | 3.1.3.5, 3.1.3.99 | WP_003083616.1 | -
5-Ureido-4-imidazole carboxylate hydrolase | 5-Ureido-4-imidazole carboxylate + H2O + 2 H+ <-> 4-Amino-5-imidazolecarboxylic acid + CO2 + Ammonium | cytoplasm | - | WP_003084267.1 or PA39016_RS06790 or PA39016_RS01475 or WP_003086696.1 | -

Subsystem: Purine catabolism